One subsystem of bin_31_metaspades (gzampieri/coco_paper), a genome-scale metabolic model of an organism or community that the file does not name: 23 reactions and 22 genes.
The model file names no subsystems; reactions are grouped by the subsystem or pathway that their identifiers have in BiGG, VMH, KEGG or MetaCyc, so a group may be only a fragment of its pathway.

1. Adenylosuccinate synthase, EC 6.3.4.4
   L-Aspartate + GTP + IMP => N6-(1,2-Dicarboxyethyl)-AMP + GDP + 2 H+ + Phosphate  (cytosol)
   Genes: bin_31_metaspades__8_8

2. Adenylsuccinate lyase, EC 4.3.2.2
   N6-(1,2-Dicarboxyethyl)-AMP <=> AMP + Fumarate  (cytosol)
   Genes: bin_31_metaspades__1_95

3. Adenylosuccinate lyase, EC 4.3.2.2
   (S)-2-[5-Amino-1-(5-phospho-D-ribosyl)imidazole-4-carboxamido]succinate <=> 5-Amino-1-(5-Phospho-D-ribosyl)imidazole-4-carboxamide + Fumarate  (cytosol)
   Genes: bin_31_metaspades__1_95

4. Phosphoribosylaminoimidazolecarboxamide formyltransferase, EC 2.1.2.3
   10-Formyltetrahydrofolate + 5-Amino-1-(5-Phospho-D-ribosyl)imidazole-4-carboxamide <=> 5-Formamido-1-(5-phospho-D-ribosyl)imidazole-4-carboxamide + 5,6,7,8-Tetrahydrofolate  (cytosol)
   Genes: bin_31_metaspades__105_1

5. IMP cyclohydrolase, EC 3.5.4.10
   H2O + IMP <=> 5-Formamido-1-(5-phospho-D-ribosyl)imidazole-4-carboxamide  (cytosol)
   Genes: bin_31_metaspades__105_1

6. Phosphoribosylglycinamide formyltransferase, EC 2.1.2.2
   10-Formyltetrahydrofolate + N1-(5-Phospho-D-ribosyl)glycinamide <=> N2-Formyl-N1-(5-phospho-D-ribosyl)glycinamide + H+ + 5,6,7,8-Tetrahydrofolate  (cytosol)
   Genes: bin_31_metaspades__1_97

7. Phosphoribosylformylglycinamidine synthase, EC 6.3.5.3
   ATP + N2-Formyl-N1-(5-phospho-D-ribosyl)glycinamide + L-Glutamine + H2O => ADP + 2-(Formamido)-N1-(5-phospho-D-ribosyl)acetamidine + L-Glutamate + H+ + Phosphate  (cytosol)
   Genes: bin_31_metaspades__56_11 or (bin_31_metaspades__56_11 and bin_31_metaspades__56_12)

8. Phosphoribosylaminoimidazole synthase, EC 6.3.3.1
   ATP + 2-(Formamido)-N1-(5-phospho-D-ribosyl)acetamidine => ADP + 5-amino-1-(5-phospho-D-ribosyl)imidazole + 2 H+ + Phosphate  (cytosol)
   Genes: bin_31_metaspades__17_11

9. Phosphoribosylaminoimidazole carboxylase, EC 6.3.4.18
   5-amino-1-(5-phospho-D-ribosyl)imidazole + ATP + Bicarbonate => 5-phosphoribosyl-5-carboxyaminoimidazole + ADP + H+ + Phosphate  (cytosol)
   Genes: bin_31_metaspades__25_10

10. Phosphoribosylaminoimidazole carboxylase (mutase rxn), EC 5.4.99.18
   5-amino-1-(5-phospho-D-ribosyl)imidazole-4-carboxylate <=> 5-phosphoribosyl-5-carboxyaminoimidazole  (cytosol)
   Genes: bin_31_metaspades__25_10

11. Aspartate carbamoyltransferase, EC 2.1.3.2
   L-Aspartate + Carbamoyl phosphate => N-Carbamoyl-L-aspartate + H+ + Phosphate  (cytosol)
   Genes: bin_31_metaspades__1_88

12. Dihydroorotase, EC 3.5.2.3
   (S)-Dihydroorotate + H2O <=> N-Carbamoyl-L-aspartate + H+  (cytosol)
   Genes: bin_31_metaspades__1_89 or bin_31_metaspades__52_7

13. CTP synthase (glutamine), EC 6.3.4.2
   ATP + L-Glutamine + H2O + UTP => ADP + CTP + L-Glutamate + 2 H+ + Phosphate  (cytosol)
   Genes: bin_31_metaspades__5_38

14. Dihydroorotic acid (menaquinone-8)
   (S)-Dihydroorotate + Menaquinone 8 => Menaquinol 8 + Orotate  (cytosol)
   Genes: bin_31_metaspades__1_90 and bin_31_metaspades__1_91

15. Orotate phosphoribosyltransferase, EC 2.4.2.10
   Orotidine 5'-phosphate + Diphosphate <=> Orotate + 5-Phospho-alpha-D-ribose 1-diphosphate  (cytosol)
   Genes: bin_31_metaspades__1_93

16. Glutamine phosphoribosyldiphosphate amidotransferase, EC 2.4.2.14
   L-Glutamine + H2O + 5-Phospho-alpha-D-ribose 1-diphosphate => L-Glutamate + Diphosphate + 5-Phospho-beta-D-ribosylamine  (cytosol)
   Genes: bin_31_metaspades__1_96

17. Phosphoribosylglycinamide synthase, EC 6.3.4.13
   ATP + Glycine + 5-Phospho-beta-D-ribosylamine <=> ADP + N1-(5-Phospho-D-ribosyl)glycinamide + H+ + Phosphate  (cytosol)
   Genes: bin_31_metaspades__1_99

18. IMP dehydrogenase, EC 1.1.1.205
   H2O + IMP + Nicotinamide adenine dinucleotide => H+ + Nicotinamide adenine dinucleotide - reduced + Xanthosine 5'-phosphate  (cytosol)
   Genes: bin_31_metaspades__18_12

19. GMP synthase, EC 6.3.5.2
   ATP + Ammonium + Xanthosine 5'-phosphate => AMP + GMP + 2 H+ + Diphosphate  (cytosol)
   Genes: bin_31_metaspades__12_25

20. Guanylate kinase  GMPdATP, EC 2.7.4.8
   DATP + GMP <=> DADP + GDP  (cytosol)
   Genes: bin_31_metaspades__4_77

21. GMP synthase, EC 6.3.5.2
   ATP + L-Glutamine + H2O + Xanthosine 5'-phosphate => AMP + L-Glutamate + GMP + 2 H+ + Diphosphate  (cytosol)
   Genes: bin_31_metaspades__12_25

22. Orotidine-5'-phosphate decarboxylase, EC 4.1.1.23
   H+ + Orotidine 5'-phosphate => CO2 + UMP  (cytosol)
   Genes: bin_31_metaspades__1_92

23. Phosphoribosylaminoimidazolesuccinocarboxamide synthase, EC 6.3.2.6
   5-amino-1-(5-phospho-D-ribosyl)imidazole-4-carboxylate + L-Aspartate + ATP => (S)-2-[5-Amino-1-(5-phospho-D-ribosyl)imidazole-4-carboxamido]succinate + ADP + H+ + Phosphate  (cytosol)
   Genes: bin_31_metaspades__1_98

Genes: bin_31_metaspades__1_95, bin_31_metaspades__8_8, bin_31_metaspades__105_1, bin_31_metaspades__25_10, bin_31_metaspades__1_88, bin_31_metaspades__5_38, bin_31_metaspades__1_90, bin_31_metaspades__1_91, bin_31_metaspades__1_89, bin_31_metaspades__52_7, bin_31_metaspades__1_97, bin_31_metaspades__4_77, bin_31_metaspades__1_96, bin_31_metaspades__12_25, bin_31_metaspades__18_12, bin_31_metaspades__1_92, bin_31_metaspades__1_93, bin_31_metaspades__1_99, bin_31_metaspades__17_11, bin_31_metaspades__1_98, bin_31_metaspades__56_11, bin_31_metaspades__56_12

Subsystem: Purine and Pyrimidine Biosynthesis